One subsystem of Generated by homology with MetaCyc database (JunGeng/Microbiota-D3), a genome-scale metabolic model of Bacteroides xylanisolvens: 7 reactions and 9 genes.

1. cob(I)alamin-dependent methionine synthase, EC 2.1.1.13
   5-METHYL-THF-GLU-N + L-homocysteine → L-methionine + H4PteGlun  (system)
   Genes: WP_049703082.1 or WP_141409092.1

2. serine hydroxymethyltransferase;5,10-methylenetetrahydrofolate:glycine hydroxymethyltransferase, EC 2.1.2.1
   L-serine + H4PteGlun ⇌ glycine + (-)CH2H4folate + H2O  (system)
   Genes: glyA

3. gcv system;glycine decarboxylase;glycine cleavage complex
   glycine + NAD+ + H4PteGlun ⇌ ammonium + CO2 + (-)CH2H4folate + NADH  (system)
   Genes: WP_120079044.1 or WP_141409191.1

4. NADP-dependent methylene tetrahydrofolate dehydrogenase;NADP+-dependent methylenetetrahydrofolate dehydrogenase;NADP-dependent methylenetetrahydrofolate dehydrogenase;5,10-methylenetetrahydrofolate:NADP+ oxidoreductase, EC 1.5.1.5
   (-)CH2H4folate + NADP+ ⇌ 5-10-METHENYL-THF-GLU-N + NADPH  (system)
   Genes: folD

5. methenyl tetrahydrofolate cyclohydrolase;methenyltetrahydrofolate cyclohydrolase;5,10-methenyltetrahydrofolate 5-hydrolase (decyclizing);5,10-methenyl-tetrahydropteroyl-[gamma-Glu] 5-hydrolase (decyclizing), EC 3.5.4.9
   5-10-METHENYL-THF-GLU-N + H2O ⇌ FORMYL-THF-GLU-N + H+  (system)
   Genes: folD or WP_008645757.1

6. 10-formyltetrahydrofolate hydrolase;formyltetrahydrofolate deformylase, EC 3.5.1.10
   FORMYL-THF-GLU-N + H2O → formate + H+ + H4PteGlun  (system)
   Genes: WP_004297049.1

7. formate--tetrahydrofolate ligase;formate:tetrahydrofolate ligase;formyltetrahydrofolate synthetase;formate:tetrahydropteroylpolyglutamate ligase;formate-tetrahydrofolate ligase, EC 6.3.4.3
   ATP + formate + H4PteGlun ⇌ ADP + FORMYL-THF-GLU-N + phosphate  (system)
   Genes: INE92_RS07520

Genes: WP_049703082.1, WP_141409092.1, glyA, WP_120079044.1, WP_141409191.1, WP_004297049.1, INE92_RS07520, folD, WP_008645757.1

Subsystem: folate transformations I